A KEGG organism pathway
Organism: Bacillus sp. N1-1 (Prokaryotes > Bacteria > Bacilli > Bacillus)
Projected from a reference pathway through KEGG orthologs, so not all of it need apply to this organism.
Only part of this genome's gene assignments is listed here.

Reaction sequence 1 (genes listed for only part of it):
1. Pyruvate => (S)-2-Acetolactate. (S)-2-Acetolactate + CO2 <=> 2 Pyruvate (R00226, EC 2.2.1.6). Catalysed by acetolactate synthase I/III small subunit: ilvN (GNK04_18265).
2. (S)-2-Acetolactate <=> 3-Hydroxy-3-methyl-2-oxobutanoic acid (R05071, EC 1.1.1.86). Catalysed by ketol-acid reductoisomerase: ilvC (GNK04_18260).
3. 3-Hydroxy-3-methyl-2-oxobutanoic acid <=> (R)-2,3-Dihydroxy-3-methylbutanoate. (R)-2,3-Dihydroxy-3-methylbutanoate + NADP+ <=> 3-Hydroxy-3-methyl-2-oxobutanoic acid + NADPH + H+ (R04440, EC 1.1.1.86). Catalysed by ketol-acid reductoisomerase: ilvC.
* Alternative to steps 2-3: (S)-2-Acetolactate => (R)-2,3-Dihydroxy-3-methylbutanoate. (R)-2,3-Dihydroxy-3-methylbutanoate + NADP+ <=> (S)-2-Acetolactate + NADPH + H+ (R04439, EC 1.1.1.86). Catalysed by ketol-acid reductoisomerase: ilvC.
4. (R)-2,3-Dihydroxy-3-methylbutanoate => 3-Methyl-2-oxobutanoic acid. (R)-2,3-Dihydroxy-3-methylbutanoate <=> 3-Methyl-2-oxobutanoic acid + H2O (R04441, EC 4.2.1.9). Catalysed by dihydroxy-acid dehydratase: ilvD (GNK04_18865).
5. 3-Methyl-2-oxobutanoic acid => L-Valine. Reaction R01214.
6. New starting compound: 2-Oxobutanoate => (S)-2-Aceto-2-hydroxybutanoate. Pyruvate + 2-Oxobutanoate <=> (S)-2-Aceto-2-hydroxybutanoate + CO2 (R08648, EC 2.2.1.6). Catalysed by acetolactate synthase I/III small subunit: ilvN.
7. (S)-2-Aceto-2-hydroxybutanoate <=> (R)-3-Hydroxy-3-methyl-2-oxopentanoate (R05069, EC 1.1.1.86). Catalysed by ketol-acid reductoisomerase: ilvC.
8. (R)-3-Hydroxy-3-methyl-2-oxopentanoate <=> (R)-2,3-Dihydroxy-3-methylpentanoate. (R)-2,3-Dihydroxy-3-methylpentanoate + NADP+ <=> (R)-3-Hydroxy-3-methyl-2-oxopentanoate + NADPH + H+ (R05068, EC 1.1.1.86). Catalysed by ketol-acid reductoisomerase: ilvC.
9. (R)-2,3-Dihydroxy-3-methylpentanoate => (S)-3-Methyl-2-oxopentanoic acid. (R)-2,3-Dihydroxy-3-methylpentanoate <=> (S)-3-Methyl-2-oxopentanoic acid + H2O (R05070, EC 4.2.1.9). Catalysed by dihydroxy-acid dehydratase: ilvD.
10. (S)-3-Methyl-2-oxopentanoic acid => L-Isoleucine. Reaction R02199.

Reaction sequence 2 (genes listed for only part of it):
1. 3-Methyl-2-oxobutanoic acid + Acetyl-CoA => alpha-Isopropylmalate. Reaction R01213.
2. alpha-Isopropylmalate <=> (2R,3S)-3-Isopropylmalate. alpha-Isopropylmalate <=> 2-Isopropylmaleate + H2O (R03968, EC 4.2.1.33). Catalysed by 3-isopropylmalate/(R)-2-methylmalate dehydratase large subunit: leuC (GNK04_18245); 3-isopropylmalate/(R)-2-methylmalate dehydratase small subunit: leuD (GNK04_18240). Then: (2R,3S)-3-Isopropylmalate <=> 2-Isopropylmaleate + H2O (R04001, EC 4.2.1.33). Catalysed by 3-isopropylmalate/(R)-2-methylmalate dehydratase large subunit: leuC; 3-isopropylmalate/(R)-2-methylmalate dehydratase small subunit: leuD.
3. (2R,3S)-3-Isopropylmalate => 4-Methyl-2-oxopentanoate. (2R,3S)-3-Isopropylmalate + NAD+ <=> (2S)-2-Isopropyl-3-oxosuccinate + NADH + H+ (R04426, EC 1.1.1.85). Catalysed by 3-isopropylmalate dehydrogenase: leuB (GNK04_18250). Then: 4-Methyl-2-oxopentanoate + CO2 <=> (2S)-2-Isopropyl-3-oxosuccinate (R01652). Non-enzymatic.

Reaction sequence 3 (genes listed for only part of it):
1. Pyruvate => (R)-2-Methylmalate. Reaction R07399.
2. (R)-2-Methylmalate => 2-Methylmaleate. (R)-2-Methylmalate <=> 2-Methylmaleate + H2O (R03896, EC 4.2.1.35). Catalysed by 3-isopropylmalate/(R)-2-methylmalate dehydratase large subunit: leuC; 3-isopropylmalate/(R)-2-methylmalate dehydratase small subunit: leuD.
3. 2-Methylmaleate => D-erythro-3-Methylmalate. 2-Methylmaleate + H2O <=> D-erythro-3-Methylmalate (R03898, EC 4.2.1.35). Catalysed by 3-isopropylmalate/(R)-2-methylmalate dehydratase large subunit: leuC; 3-isopropylmalate/(R)-2-methylmalate dehydratase small subunit: leuD.
4. D-erythro-3-Methylmalate => 2-Oxobutanoate. 2-Oxobutanoate + CO2 + NADH + H+ <=> D-erythro-3-Methylmalate + NAD+ (R00994, EC 1.1.1.85). Catalysed by 3-isopropylmalate dehydrogenase: leuB.

Further reactions:
* L-Threonine => 2-Oxobutanoate. L-Threonine <=> 2-Oxobutanoate + Ammonia (R00996, EC 4.3.1.19). Catalysed by threonine dehydratase: ilvA (GNK04_11850), ilvA (GNK04_18235).

The pathway described above: Valine, leucine and isoleucine biosynthesis - Bacillus sp. N1-1
KEGG pathway bacn00290
Class: Metabolism > Amino acid metabolism

Modules complete in this genome:
* Valine/isoleucine biosynthesis, pyruvate => valine / 2-oxobutanoate => isoleucine (M00019)
* Isoleucine biosynthesis, threonine => 2-oxobutanoate => isoleucine (M00570)
* Leucine biosynthesis, 2-oxoisovalerate => 2-oxoisocaproate (M00432)
